One subsystem of Published model iVM679, a genome-scale metabolic model of an organism that the file does not name: 4 reactions.
The model file names no subsystems; reactions are grouped by the subsystem or pathway that their identifiers have in BiGG, VMH, KEGG or MetaCyc, so a group may be only a fragment of its pathway.

- gln-L + h2o → glu-L + nh4 in the cytoplasm. glutaminase (EC 1.4.1.13, 1.4.7.1, 3.5.1.2), no gene assigned.
- glu-L + h2o + nadp ⇌ akg + h + nadph + nh4 in the cytoplasm. glutamate dehydrogenase (NADP) (EC 1.4.1.13, 1.4.1.3, 1.4.1.4), no gene assigned.
- akg + gln-L + h + nadph → 2 glu-L + nadp in the cytoplasm. glutamate synthase (NADPH) (EC 1.4.1.13), no gene assigned.
- atp + glu-L + nh4 → adp + gln-L + h + pi in the cytoplasm. glutamine synthetase (EC 6.3.1.2), no gene assigned.

Subsystem: Glutamate metabolism